One subsystem of Lactobacillus paracasei NRIC 0644 (Tjmoutinho/Lactobacillus), a genome-scale metabolic model of Lacticaseibacillus paracasei NRIC 0644: 11 reactions and 10 genes.
The model file names no subsystems; reactions are grouped by the subsystem or pathway that their identifiers have in BiGG, VMH, KEGG or MetaCyc, so a group may be only a fragment of its pathway.

reaction | equation | compartment | EC | gene rule | PMID
5-methyltetrahydrofolate:NADP+ oxidoreductase | NADP + 5-Methyltetrahydrofolate ⇌ NADPH + H+ + 5-10-Methylenetetrahydrofolate | cytosol | 1.5.1.20 | 1435038_._3_._peg_._1100 or 1435038_._3_._peg_._726 | -
5,10-methylenetetrahydrofolate:NADP+ oxidoreductase | NADP + 5-10-Methylenetetrahydrofolate ⇌ NADPH + 5-10-Methenyltetrahydrofolate | cytosol | 1.5.1.5 | 1435038_._3_._peg_._1686 and 1435038_._3_._peg_._1686 | -
5,10-Methenyltetrahydrofolate 5-hydrolase(decyclizing) | H2O + 5-10-Methenyltetrahydrofolate ⇌ H+ + 10-Formyltetrahydrofolate | cytosol | 3.5.4.9 | (1435038_._3_._peg_._2683 or 1435038_._3_._peg_._99) or (1435038_._3_._peg_._1686 and 1435038_._3_._peg_._1686) | -
Formate:tetrahydrofolate ligase (ADP-forming) | ATP + Formate + Tetrahydrofolate ⇌ ADP + Phosphate + 10-Formyltetrahydrofolate | cytosol | 6.3.4.3 | 1435038_._3_._peg_._2683 or 1435038_._3_._peg_._99 | -
rxn03005 | 2 H+ + Tetrahydrofolate + N-Formyl-GAR ⇌ H2O + 5-10-Methenyltetrahydrofolate + GAR | cytosol | 2.1.2.2 | 1435038_._3_._peg_._1534 or 1435038_._3_._peg_._495 | -
S-Aminomethyldihydrolipoylprotein:(6S)-tetrahydrofolate aminomethyltransferase (ammonia-forming) | H2O + 5-10-Methenyltetrahydrofolate ⇌ H+ + 5-Formyltetrahydrofolate | cytosol | 2.1.2.10 | 1435038_._3_._peg_._1534 or 1435038_._3_._peg_._495 | -
5-Formyltetrahydrofolate:L-glutamate N-formiminotransferase | L-Glutamate + 5-Formyltetrahydrofolate ⇌ H+ + Tetrahydrofolate + N-Formyl-L-glutamate | cytosol | 2.1.2.5 | 1435038_._3_._peg_._1753 | -
5,6,7,8-Tetrahydrofolate:NADP+ oxidoreductase | NADP + Tetrahydrofolate ⇌ NADPH + H+ + Dihydrofolate | cytosol | 1.5.1.3 | 1435038_._3_._peg_._2605 | -
Dihydrofolate:NADP+ oxidoreductase | NADP + Dihydrofolate ⇌ NADPH + H+ + Folate | cytosol | 1.5.1.3 | 1435038_._3_._peg_._2605 | -
5-Formyltetrahydrofolate cyclo-ligase (ADP-forming) | ATP + 5-Formyltetrahydrofolate → ADP + Phosphate + 5-10-Methenyltetrahydrofolate | cytosol | 6.3.3.2 | 1435038_._3_._peg_._1282 | -
5-methyltetrahydrofolate:NAD+ oxidoreductase | NAD + 5-Methyltetrahydrofolate ⇌ NADH + H+ + 5-10-Methylenetetrahydrofolate | cytosol | 1.5.1.20 | 1435038_._3_._peg_._1100 or 1435038_._3_._peg_._726 | -

Subsystem: One carbon pool by folate